De Novo Triacylglycerol Biosynthesis TG(16:1(9Z)/20:2(11Z,14Z)/16:1(9Z)) (SMP0032865, PW033765)

Organism: Homo sapiens
Category: Metabolite Pathway / Metabolic

Summary
A triglyceride (TG, triacylglycerol, TAG, or triacylglyceride) is an ester derived from glycerol and three fatty acids. Triglycerides are the main constituents of body fat in humans and other animals, as well as vegetable fat. They are also present in the blood to enable the bidirectional transference of adipose fat and blood glucose from the liver, and are a major component of human skin oils. (Wikipedia) De novo biosynthesis of triglycerides is also known as the phosphatidic acid pathway, and it is mainly associated with the liver and adipose tissue. All membrane-localized enzymes are coloured dark green in the image. First, dihydroxyacetone phosphate (or glycerone phosphate) from glycolysis is used by the cytosolic enzyme glycerol-3-phosphate dehydrogenase [NAD(+)] to synthesize sn-glycerol 3-phosphate. Second, the mitochondrial outer membrane enzyme glycerol-3-phosphate acyltransferase esterifies an acyl-group to the sn-1 position of sn-glycerol 3-phosphate to form 1-acyl-sn-glycerol 3-phosphate (lysophosphatidic acid or LPA). The next three steps are localized to the endoplasmic reticulum membrane. The enzyme 1-acyl-sn-glycerol-3-phosphate acyltransferase converts LPA into phosphatidic acid (1,2-diacyl-sn-glycerol 3-phosphate) by esterifying an acyl-group to the sn-2 position of the glycerol backbone. Next, magnesium-dependent phosphatidate phosphatase catalyzes the conversion of phosphatidic acid into diacylglycerol. Last, the enzyme diacylglycerol O-acyltransferase synthesizes triacylglycerol from diacylglycerol and a fatty acyl-CoA.

Steps
1. NADH + Dihydroxyacetone phosphate + Hydrogen Ion => NAD + Glycerol 3-phosphate; catalysed by Glycerol-3-phosphate dehydrogenase [NAD(+)], cytoplasmic (GPD1)
2. Palmitoleyl-CoA + Glycerol 3-phosphate => Coenzyme A + LPA(16:1(9Z)/0:0); catalysed by Glycerol-3-phosphate acyltransferase 1, mitochondrial (GPAM)
3. LPA(16:1(9Z)/0:0) + Eicosadienoyl-CoA => Coenzyme A + PA(16:1(9Z)/20:2(11Z,14Z)); catalysed by 1-acyl-sn-glycerol-3-phosphate acyltransferase alpha (AGPAT1)
4. Water + PA(16:1(9Z)/20:2(11Z,14Z)) => DG(16:1(9Z)/20:2(11Z,14Z)/0:0) + Phosphate; catalysed by Phosphatidate phosphatase LPIN1 (LPIN1)
5. DG(16:1(9Z)/20:2(11Z,14Z)/0:0) + Palmitoleyl-CoA => Coenzyme A + TG(16:1(9Z)/20:2(11Z,14Z)/16:1(9Z)); catalysed by Diacylglycerol O-acyltransferase 1 (DGAT1)

Linked pathways
Glycolysis via Dihydroxyacetone phosphate

Proteins
Glycerol-3-phosphate acyltransferase 1, mitochondrial (GPAM, Q9HCL2); Glycerol-3-phosphate dehydrogenase [NAD(+)], cytoplasmic (GPD1, P21695); 1-acyl-sn-glycerol-3-phosphate acyltransferase alpha (AGPAT1, Q99943); Diacylglycerol O-acyltransferase 1 (DGAT1, O75907); Phosphatidate phosphatase LPIN1 (LPIN1, Q14693)

Metabolites
Coenzyme A; DG(16:1(9Z)/20:2(11Z,14Z)/0:0); Dihydroxyacetone phosphate; Eicosadienoyl-CoA; Glycerol 3-phosphate; Hydrogen Ion; LPA(16:1(9Z)/0:0); NAD; NADH; PA(16:1(9Z)/20:2(11Z,14Z)); Palmitoleyl-CoA; Phosphate; TG(16:1(9Z)/20:2(11Z,14Z)/16:1(9Z)); Water

References
PMID 18238778, PMID 21873652, PMID 16214399, PMID 8944226, PMID 24549054, PMID 7772607, PMID 14702039, PMID 17974005